Vitamin B6 metabolism in Porphyromonas endodontalis (metagenomic species pangenome msp_1456c)
Subsystem of Gut microbiome atlas model msp_1456c, a genome-scale metabolic model of Porphyromonas endodontalis (metagenomic species pangenome msp_1456c). It holds 6 reactions.
The model file names no subsystems; reactions are grouped by the subsystem or pathway that their identifiers have in BiGG, VMH, KEGG or MetaCyc, so a group may be only a fragment of its pathway.

1. Pyridoxamine-5'-phosphate:oxygen oxidoreductase (deaminating), EC 1.4.3.5
   H2O + O2 + Pyridoxamine phosphate => NH3 + Pyridoxal phosphate + H2O2  (cytosol)

2. Pyridoxine 5-phosphate:oxygen oxidoreductase (deaminating), EC 1.4.3.5
   O2 + Pyridoxine phosphate => Pyridoxal phosphate + H2O2  (cytosol)

3. Pyridoxamine:oxygen oxidoreductase (deaminating), EC 1.4.3.5
   H2O + O2 + PM => NH3 + H2O2 + Pyridoxal  (cytosol)

4. ATP:pyridoxal 5'-phosphotransferase, EC 2.7.1.35
   ATP + Pyridoxal => ADP + Pyridoxal phosphate  (cytosol)

5. Pyridoxine:oxygen oxidoreductase (deaminating), EC 1.1.3.12, 1.4.3.5
   O2 + Pyridoxol => H2O2 + Pyridoxal  (cytosol)

6. 4-phospho-D-erythronate:NAD+ 2-oxidoreductase, EC 1.1.1.290
   NAD + 4-Phosphoerythronate <=> NADH + H+ + 2-Oxo-3-hydroxy-4-phosphobutanoate  (cytosol)